Carnobacterium_maltaromaticum_S42_bc37_testmultiplegenomes (TheMEMOLab/SalmonMicrobialGenomeAtlas_SMGA): Purine catabolism
Organism: Carnobacterium maltaromaticum
15 reactions and 22 genes.

1. Adenosine Deaminase, EC 3.5.4.4
   Adenosine + Water + proton -> Inosine + Ammonium  (cytosol)
   Genes: Carnobacterium_maltaromaticum_S42_bc37__testmultiplegenomes.RAST.CDS.395 or Carnobacterium_maltaromaticum_S42_bc37__testmultiplegenomes.RAST.CDS.393 or Carnobacterium_maltaromaticum_S42_bc37__testmultiplegenomes.RAST.CDS.394

2. Purine-Nucleoside Phosphorylase (Inosine), EC 2.4.2.1, 2.4.2.15
   Inosine + hydrogenphosphate <-> Hypoxanthine + alpha-D-Ribose 1-phosphate  (cytosol)
   Genes: Carnobacterium_maltaromaticum_S42_bc37__testmultiplegenomes.RAST.CDS.1796 or Carnobacterium_maltaromaticum_S42_bc37__testmultiplegenomes.RAST.CDS.3186 or Carnobacterium_maltaromaticum_S42_bc37__testmultiplegenomes.RAST.CDS.1883

3. Purine-Nucleoside Phosphorylase (Deoxyinosine), EC 2.4.2.1, 2.4.2.4
   Deoxyinosine + hydrogenphosphate <-> 2-Deoxy-D-ribose 1-phosphate + Hypoxanthine  (cytosol)
   Genes: Carnobacterium_maltaromaticum_S42_bc37__testmultiplegenomes.RAST.CDS.1883 or Carnobacterium_maltaromaticum_S42_bc37__testmultiplegenomes.RAST.CDS.3186 or Carnobacterium_maltaromaticum_S42_bc37__testmultiplegenomes.RAST.CDS.1796

4. Purine-Nucleoside Phosphorylase (Deoxyadenosine), EC 2.4.2.1
   2-deoxyadenosine + hydrogenphosphate <-> 2-Deoxy-D-ribose 1-phosphate + Adenine  (cytosol)
   Genes: Carnobacterium_maltaromaticum_S42_bc37__testmultiplegenomes.RAST.CDS.1883 or Carnobacterium_maltaromaticum_S42_bc37__testmultiplegenomes.RAST.CDS.3186 or Carnobacterium_maltaromaticum_S42_bc37__testmultiplegenomes.RAST.CDS.1796

5. Purine-Nucleoside Phosphorylase (Deoxyguanosine), EC 2.4.2.1, 2.4.2.4
   Deoxyguanosine + hydrogenphosphate <-> 2-Deoxy-D-ribose 1-phosphate + Guanine  (cytosol)
   Genes: Carnobacterium_maltaromaticum_S42_bc37__testmultiplegenomes.RAST.CDS.1796 or Carnobacterium_maltaromaticum_S42_bc37__testmultiplegenomes.RAST.CDS.3186 or Carnobacterium_maltaromaticum_S42_bc37__testmultiplegenomes.RAST.CDS.1883

6. Purine-Nucleoside Phosphorylase (Guanosine), EC 2.4.2.1, 2.4.2.15
   Guanosine + hydrogenphosphate <-> Guanine + alpha-D-Ribose 1-phosphate  (cytosol)
   Genes: Carnobacterium_maltaromaticum_S42_bc37__testmultiplegenomes.RAST.CDS.1883 or Carnobacterium_maltaromaticum_S42_bc37__testmultiplegenomes.RAST.CDS.3186 or Carnobacterium_maltaromaticum_S42_bc37__testmultiplegenomes.RAST.CDS.1796

7. adenosine hydrolase, EC 3.2.2.1, 3.2.2.7, 3.2.2.8
   Adenosine + Water -> Adenine + D-ribose  (cytosol)
   Genes: Carnobacterium_maltaromaticum_S42_bc37__testmultiplegenomes.RAST.CDS.1525 or Carnobacterium_maltaromaticum_S42_bc37__testmultiplegenomes.RAST.CDS.1526

8. allantoinase, EC 3.5.2.5
   Allantoin + Water -> allantoate + proton  (cytosol)
   Genes: Carnobacterium_maltaromaticum_S42_bc37__testmultiplegenomes.RAST.CDS.233 or Carnobacterium_maltaromaticum_S42_bc37__testmultiplegenomes.RAST.CDS.231 or Carnobacterium_maltaromaticum_S42_bc37__testmultiplegenomes.RAST.CDS.232

9. allantoate amidinohydrolase decarboxylating
   allantoate + Water + 2 proton -> Carbon dioxide + Ammonium + Ureidoglycine  (cytosol)
   Genes: Carnobacterium_maltaromaticum_S42_bc37__testmultiplegenomes.RAST.CDS.2029

10. Ureidoglycine aminohydrolase
   Water + Ureidoglycine <-> Ammonium + (-)-Ureidoglycolate  (cytosol)
   Genes: Carnobacterium_maltaromaticum_S42_bc37__testmultiplegenomes.RAST.CDS.2029

11. ureidoglycolate dehydrogenase, EC 1.1.1.154, 1.1.1.350
   Nicotinamide adenine dinucleotide + (-)-Ureidoglycolate -> proton + Nicotinamide adenine dinucleotide - reduced + Oxalureate  (cytosol)
   Genes: Carnobacterium_maltaromaticum_S42_bc37__testmultiplegenomes.RAST.CDS.2024 or Carnobacterium_maltaromaticum_S42_bc37__testmultiplegenomes.RAST.CDS.2023 or Carnobacterium_maltaromaticum_S42_bc37__testmultiplegenomes.RAST.CDS.2022 or Carnobacterium_maltaromaticum_S42_bc37__testmultiplegenomes.RAST.CDS.2021

12. (S)-urdglyc[c]:nad[c]P+ oxidoreductase
   Nicotinamide adenine dinucleotide phosphate + (-)-Ureidoglycolate <-> proton + Nicotinamide adenine dinucleotide phosphate - reduced + Oxalureate  (cytosol)
   Genes: Carnobacterium_maltaromaticum_S42_bc37__testmultiplegenomes.RAST.CDS.2022 or Carnobacterium_maltaromaticum_S42_bc37__testmultiplegenomes.RAST.CDS.2021 or Carnobacterium_maltaromaticum_S42_bc37__testmultiplegenomes.RAST.CDS.2023 or Carnobacterium_maltaromaticum_S42_bc37__testmultiplegenomes.RAST.CDS.2024

13. 5-Nucleotidase (IMP), EC 3.1.3.5, 3.1.3.99
   Water + IMP -> Inosine + hydrogenphosphate  (cytosol)
   Genes: Carnobacterium_maltaromaticum_S42_bc37__testmultiplegenomes.RAST.CDS.223 or Carnobacterium_maltaromaticum_S42_bc37__testmultiplegenomes.RAST.CDS.221 or Carnobacterium_maltaromaticum_S42_bc37__testmultiplegenomes.RAST.CDS.4083 or Carnobacterium_maltaromaticum_S42_bc37__testmultiplegenomes.RAST.CDS.222

14. xanthine phosphoribosyltransferase, EC 2.4.2.22, 2.4.2.8
   5-Phospho-alpha-D-ribose 1-diphosphate + Xanthine -> Diphosphate + Xanthosine 5-phosphate  (cytosol)
   Genes: Carnobacterium_maltaromaticum_S42_bc37__testmultiplegenomes.RAST.CDS.1019

15. Guanosine 5-Triphosphate Pyrophosphohydrolase
   GTP + Water -> GMP + proton + Diphosphate  (cytosol)
   Genes: Carnobacterium_maltaromaticum_S42_bc37__testmultiplegenomes.RAST.CDS.582

Genes: Carnobacterium_maltaromaticum_S42_bc37__testmultiplegenomes.RAST.CDS.395, Carnobacterium_maltaromaticum_S42_bc37__testmultiplegenomes.RAST.CDS.393, Carnobacterium_maltaromaticum_S42_bc37__testmultiplegenomes.RAST.CDS.394, Carnobacterium_maltaromaticum_S42_bc37__testmultiplegenomes.RAST.CDS.1525, Carnobacterium_maltaromaticum_S42_bc37__testmultiplegenomes.RAST.CDS.1526, Carnobacterium_maltaromaticum_S42_bc37__testmultiplegenomes.RAST.CDS.2029, Carnobacterium_maltaromaticum_S42_bc37__testmultiplegenomes.RAST.CDS.233, Carnobacterium_maltaromaticum_S42_bc37__testmultiplegenomes.RAST.CDS.231, Carnobacterium_maltaromaticum_S42_bc37__testmultiplegenomes.RAST.CDS.232, Carnobacterium_maltaromaticum_S42_bc37__testmultiplegenomes.RAST.CDS.223, Carnobacterium_maltaromaticum_S42_bc37__testmultiplegenomes.RAST.CDS.221, Carnobacterium_maltaromaticum_S42_bc37__testmultiplegenomes.RAST.CDS.4083, Carnobacterium_maltaromaticum_S42_bc37__testmultiplegenomes.RAST.CDS.222, Carnobacterium_maltaromaticum_S42_bc37__testmultiplegenomes.RAST.CDS.1883, Carnobacterium_maltaromaticum_S42_bc37__testmultiplegenomes.RAST.CDS.3186, Carnobacterium_maltaromaticum_S42_bc37__testmultiplegenomes.RAST.CDS.1796, Carnobacterium_maltaromaticum_S42_bc37__testmultiplegenomes.RAST.CDS.2024, Carnobacterium_maltaromaticum_S42_bc37__testmultiplegenomes.RAST.CDS.2023, Carnobacterium_maltaromaticum_S42_bc37__testmultiplegenomes.RAST.CDS.2022, Carnobacterium_maltaromaticum_S42_bc37__testmultiplegenomes.RAST.CDS.2021, Carnobacterium_maltaromaticum_S42_bc37__testmultiplegenomes.RAST.CDS.1019, Carnobacterium_maltaromaticum_S42_bc37__testmultiplegenomes.RAST.CDS.582